Biosynthesis of amino acids - Rhodoferax koreensis
KEGG pathway rhy01230
Organism: Rhodoferax koreensis (Prokaryotes > Bacteria > Betaproteobacteria > Rhodoferax)
Projected from a reference pathway through KEGG orthologs, so not all of it need apply to this organism.
Class: Pathway map

This map presents a modular architecture of the biosynthesis pathways of twenty amino acids, which may be viewed as consisting of the core part and its extensions. The core part is the KEGG module for conversion of three-carbon compounds from glyceraldehyde-3P to pyruvate, together with the pathways around serine and glycine. This KEGG module is the most conserved one in the KEGG MODULE database and is found in almost all the completely sequenced genomes. The extensions are the pathways containing the reaction modules RM001, RM033, RM032, and RM002 for biosynthesis of branched-chain amino acids (left) and basic amino acids (bottom), and the pathways for biosynthesis of histidine and aromatic amino acids (top right). It is interesting to note that the so-called essential amino acids that cannot be synthesized in human and other organisms generally appear in these extensions. Furthermore, the bottom extension of basic amino acids appears to be most divergent containing multiple pathways for lysine biosynthesis and multiple gene sets for arginine biosynthesis.

Valine/isoleucine biosynthesis, pyruvate => valine / 2-oxobutanoate => isoleucine (module M00019, complete in this genome)
Step 1: Pyruvate => (S)-2-Acetolactate. (S)-2-Acetolactate + CO2 <=> 2 Pyruvate (R00226, EC 2.2.1.6). Catalysed by acetolactate synthase I/II/III large subunit: RD110_08400, RD110_14210; acetolactate synthase I/III small subunit: RD110_14205.
Step 2: (S)-2-Acetolactate <=> 3-Hydroxy-3-methyl-2-oxobutanoic acid (R05071, EC 1.1.1.86). Catalysed by ketol-acid reductoisomerase: RD110_14200.
Step 3: 3-Hydroxy-3-methyl-2-oxobutanoic acid => (R)-2,3-Dihydroxy-3-methylbutanoate. (R)-2,3-Dihydroxy-3-methylbutanoate + NADP+ <=> 3-Hydroxy-3-methyl-2-oxobutanoic acid + NADPH + H+ (R04440, EC 1.1.1.86). Catalysed by ketol-acid reductoisomerase: RD110_14200.
- Alternative to steps 2-3: (S)-2-Acetolactate => (R)-2,3-Dihydroxy-3-methylbutanoate. (R)-2,3-Dihydroxy-3-methylbutanoate + NADP+ <=> (S)-2-Acetolactate + NADPH + H+ (R04439, EC 1.1.1.86). Catalysed by ketol-acid reductoisomerase: RD110_14200.
Step 4: (R)-2,3-Dihydroxy-3-methylbutanoate => 3-Methyl-2-oxobutanoic acid. (R)-2,3-Dihydroxy-3-methylbutanoate <=> 3-Methyl-2-oxobutanoic acid + H2O (R04441, EC 4.2.1.9). Catalysed by dihydroxy-acid dehydratase: RD110_03400, RD110_11140.
Step 5: 3-Methyl-2-oxobutanoic acid <=> L-Valine. L-Valine + 2-Oxoglutarate <=> 3-Methyl-2-oxobutanoic acid + L-Glutamate (R01214, EC 2.6.1.42). Catalysed by branched-chain amino acid aminotransferase: RD110_01225.
Step 6: New starting compound: 2-Oxobutanoate => (S)-2-Aceto-2-hydroxybutanoate. Pyruvate + 2-Oxobutanoate <=> (S)-2-Aceto-2-hydroxybutanoate + CO2 (R08648, EC 2.2.1.6). Catalysed by acetolactate synthase I/II/III large subunit: RD110_08400, RD110_14210; acetolactate synthase I/III small subunit: RD110_14205.
Step 7: (S)-2-Aceto-2-hydroxybutanoate <=> (R)-3-Hydroxy-3-methyl-2-oxopentanoate (R05069, EC 1.1.1.86). Catalysed by ketol-acid reductoisomerase: RD110_14200.
Step 8: (R)-3-Hydroxy-3-methyl-2-oxopentanoate => (R)-2,3-Dihydroxy-3-methylpentanoate. (R)-2,3-Dihydroxy-3-methylpentanoate + NADP+ <=> (R)-3-Hydroxy-3-methyl-2-oxopentanoate + NADPH + H+ (R05068, EC 1.1.1.86). Catalysed by ketol-acid reductoisomerase: RD110_14200.
Step 9: (R)-2,3-Dihydroxy-3-methylpentanoate => (S)-3-Methyl-2-oxopentanoic acid. (R)-2,3-Dihydroxy-3-methylpentanoate <=> (S)-3-Methyl-2-oxopentanoic acid + H2O (R05070, EC 4.2.1.9). Catalysed by dihydroxy-acid dehydratase: RD110_03400, RD110_11140.
Step 10: (S)-3-Methyl-2-oxopentanoic acid <=> L-Isoleucine. L-Isoleucine + 2-Oxoglutarate <=> (S)-3-Methyl-2-oxopentanoic acid + L-Glutamate (R02199, EC 2.6.1.42). Catalysed by branched-chain amino acid aminotransferase: RD110_01225.

Lysine biosynthesis, succinyl-DAP pathway, aspartate => lysine (module M00016, complete in this genome)
Step 1: L-Aspartate => 4-Phospho-L-aspartate. ATP + L-Aspartate <=> ADP + 4-Phospho-L-aspartate (R00480, EC 2.7.2.4). Catalysed by aspartate kinase: RD110_10255.
Step 2: 4-Phospho-L-aspartate => L-Aspartate 4-semialdehyde. L-Aspartate 4-semialdehyde + Orthophosphate + NADP+ <=> 4-Phospho-L-aspartate + NADPH + H+ (R02291, EC 1.2.1.11). Catalysed by aspartate-semialdehyde dehydrogenase: RD110_07135.
Step 3: L-Aspartate 4-semialdehyde => (2S,4S)-4-Hydroxy-2,3,4,5-tetrahydrodipicolinate. L-Aspartate 4-semialdehyde + Pyruvate <=> (2S,4S)-4-Hydroxy-2,3,4,5-tetrahydrodipicolinate + H2O (R10147, EC 4.3.3.7). Catalysed by 4-hydroxy-tetrahydrodipicolinate synthase: RD110_00065, RD110_01845, RD110_02320, RD110_06245, RD110_07285, RD110_10710, RD110_22445, RD110_26625.
Step 4: (2S,4S)-4-Hydroxy-2,3,4,5-tetrahydrodipicolinate => 2,3,4,5-Tetrahydrodipicolinate. 2,3,4,5-Tetrahydrodipicolinate + NAD+ + H2O <=> (2S,4S)-4-Hydroxy-2,3,4,5-tetrahydrodipicolinate + NADH + H+ (R04198, EC 1.17.1.8). Catalysed by 4-hydroxy-tetrahydrodipicolinate reductase: RD110_02830. Alternatively: 2,3,4,5-Tetrahydrodipicolinate + NADP+ + H2O <=> (2S,4S)-4-Hydroxy-2,3,4,5-tetrahydrodipicolinate + NADPH + H+ (R04199, EC 1.17.1.8). Catalysed by 4-hydroxy-tetrahydrodipicolinate reductase: RD110_02830.
Step 5: 2,3,4,5-Tetrahydrodipicolinate => N-Succinyl-2-L-amino-6-oxoheptanedioate. Succinyl-CoA + 2,3,4,5-Tetrahydrodipicolinate + H2O <=> CoA + N-Succinyl-2-L-amino-6-oxoheptanedioate (R04365, EC 2.3.1.117). Catalysed by 2,3,4,5-tetrahydropyridine-2,6-dicarboxylate N-succinyltransferase: RD110_14995.
Step 6: N-Succinyl-2-L-amino-6-oxoheptanedioate => N-Succinyl-LL-2,6-diaminoheptanedioate. N-Succinyl-LL-2,6-diaminoheptanedioate + 2-Oxoglutarate <=> N-Succinyl-2-L-amino-6-oxoheptanedioate + L-Glutamate (R04475, EC 2.6.1.17). Catalysed by acetylornithine/N-succinyldiaminopimelate aminotransferase: RD110_21435; N-succinyldiaminopimelate aminotransferase: RD110_14990.
Step 7: N-Succinyl-LL-2,6-diaminoheptanedioate => LL-2,6-Diaminoheptanedioate. N-Succinyl-LL-2,6-diaminoheptanedioate + H2O <=> Succinate + LL-2,6-Diaminoheptanedioate (R02734, EC 3.5.1.18). Catalysed by succinyl-diaminopimelate desuccinylase: RD110_15005, RD110_16710.
Step 8: LL-2,6-Diaminoheptanedioate <=> meso-2,6-Diaminoheptanedioate (R02735, EC 5.1.1.7). Catalysed by diaminopimelate epimerase: RD110_24135.
Step 9: meso-2,6-Diaminoheptanedioate => L-Lysine. meso-2,6-Diaminoheptanedioate <=> L-Lysine + CO2 (R00451, EC 4.1.1.20). Catalysed by diaminopimelate decarboxylase: RD110_20720, RD110_21525.

Histidine biosynthesis, PRPP => histidine (module M00026, complete in this genome)
Step 1: 5-Phospho-alpha-D-ribose 1-diphosphate => 1-(5-Phospho-D-ribosyl)-ATP. 1-(5-Phospho-D-ribosyl)-ATP + Diphosphate <=> ATP + 5-Phospho-alpha-D-ribose 1-diphosphate (R01071, EC 2.4.2.17). Catalysed by ATP phosphoribosyltransferase: RD110_20530; ATP phosphoribosyltransferase regulatory subunit: RD110_18200.
Step 2: 1-(5-Phospho-D-ribosyl)-ATP => Phosphoribosyl-AMP. 1-(5-Phospho-D-ribosyl)-ATP + H2O <=> Phosphoribosyl-AMP + Diphosphate (R04035, EC 3.6.1.31). Catalysed by phosphoribosyl-ATP pyrophosphohydrolase: RD110_20480.
Step 3: Phosphoribosyl-AMP => 5-(5-Phospho-D-ribosylaminoformimino)-1-(5-phosphoribosyl)-imidazole-4-carboxamide. Phosphoribosyl-AMP + H2O <=> 5-(5-Phospho-D-ribosylaminoformimino)-1-(5-phosphoribosyl)-imidazole-4-carboxamide (R04037, EC 3.5.4.19). Catalysed by phosphoribosyl-AMP cyclohydrolase: hisI (RD110_20485).
Step 4: 5-(5-Phospho-D-ribosylaminoformimino)-1-(5-phosphoribosyl)-imidazole-4-carboxamide <=> N-(5'-Phospho-D-1'-ribulosylformimino)-5-amino-1-(5''-phospho-D-ribosyl)-4-imidazolecarboxamide (R04640, EC 5.3.1.16). Catalysed by phosphoribosylformimino-5-aminoimidazole carboxamide ribotide isomerase: RD110_20500.
Step 5: N-(5'-Phospho-D-1'-ribulosylformimino)-5-amino-1-(5''-phospho-D-ribosyl)-4-imidazolecarboxamide => D-erythro-1-(Imidazol-4-yl)glycerol 3-phosphate. N-(5'-Phospho-D-1'-ribulosylformimino)-5-amino-1-(5''-phospho-D-ribosyl)-4-imidazolecarboxamide + L-Glutamine <=> D-erythro-1-(Imidazol-4-yl)glycerol 3-phosphate + 1-(5'-Phosphoribosyl)-5-amino-4-imidazolecarboxamide + L-Glutamate (R04558, EC 4.3.2.10). Catalysed by imidazole glycerol-phosphate synthase subunit HisF: RD110_20490; imidazole glycerol-phosphate synthase subunit HisH: RD110_20505.
Step 6: D-erythro-1-(Imidazol-4-yl)glycerol 3-phosphate => 3-(Imidazol-4-yl)-2-oxopropyl phosphate. D-erythro-1-(Imidazol-4-yl)glycerol 3-phosphate <=> 3-(Imidazol-4-yl)-2-oxopropyl phosphate + H2O (R03457, EC 4.2.1.19). Catalysed by imidazoleglycerol-phosphate dehydratase: RD110_20510.
Step 7: 3-(Imidazol-4-yl)-2-oxopropyl phosphate => L-Histidinol phosphate. L-Histidinol phosphate + 2-Oxoglutarate <=> 3-(Imidazol-4-yl)-2-oxopropyl phosphate + L-Glutamate (R03243, EC 2.6.1.9). Catalysed by histidinol-phosphate aminotransferase: RD110_04030, RD110_10215, RD110_11265, RD110_20515.
Step 8: L-Histidinol phosphate => L-Histidinol. L-Histidinol phosphate + H2O <=> L-Histidinol + Orthophosphate (R03013, EC 3.1.3.15). Catalysed by histidinol-phosphatase: RD110_10020.
Step 9: L-Histidinol => L-Histidinal. L-Histidinol + NAD+ <=> L-Histidinal + NADH + H+ (R03012, EC 1.1.1.23). Catalysed by histidinol dehydrogenase: RD110_20525.
Step 10: L-Histidinal => L-Histidine. L-Histidinal + H2O + NAD+ <=> L-Histidine + NADH + H+ (R01163, EC 1.1.1.23). Catalysed by histidinol dehydrogenase: RD110_20525.

Shikimate pathway, phosphoenolpyruvate + erythrose-4P => chorismate (module M00022, complete in this genome)
Step 1: Phosphoenolpyruvate + D-Erythrose 4-phosphate => 2-Dehydro-3-deoxy-D-arabino-heptonate 7-phosphate. Phosphoenolpyruvate + D-Erythrose 4-phosphate + H2O <=> 2-Dehydro-3-deoxy-D-arabino-heptonate 7-phosphate + Orthophosphate (R01826, EC 2.5.1.54). Catalysed by 3-deoxy-7-phosphoheptulonate synthase: RD110_00145, RD110_23035.
Step 2: 2-Dehydro-3-deoxy-D-arabino-heptonate 7-phosphate => 3-Dehydroquinate. 2-Dehydro-3-deoxy-D-arabino-heptonate 7-phosphate <=> 3-Dehydroquinate + Orthophosphate (R03083, EC 4.2.3.4). Catalysed by 3-dehydroquinate synthase: RD110_20660.
Step 3: 3-Dehydroquinate => 3-Dehydroshikimate. 3-Dehydroquinate <=> 3-Dehydroshikimate + H2O (R03084, EC 4.2.1.10). Catalysed by 3-dehydroquinate dehydratase II: RD110_13080, RD110_25070.
Step 4: 3-Dehydroshikimate => Shikimate. Shikimate + NADP+ <=> 3-Dehydroshikimate + NADPH + H+ (R02413, EC 1.1.1.25). Catalysed by shikimate dehydrogenase: RD110_01585, RD110_25080.
Step 5: Shikimate => Shikimate 3-phosphate. ATP + Shikimate <=> ADP + Shikimate 3-phosphate (R02412, EC 2.7.1.71). Catalysed by shikimate kinase: RD110_20665.
Step 6: Shikimate 3-phosphate => 5-O-(1-Carboxyvinyl)-3-phosphoshikimate. Phosphoenolpyruvate + Shikimate 3-phosphate <=> Orthophosphate + 5-O-(1-Carboxyvinyl)-3-phosphoshikimate (R03460, EC 2.5.1.19). Catalysed by 3-phosphoshikimate 1-carboxyvinyltransferase: RD110_07810.
Step 7: 5-O-(1-Carboxyvinyl)-3-phosphoshikimate => Chorismate. 5-O-(1-Carboxyvinyl)-3-phosphoshikimate <=> Chorismate + Orthophosphate (R01714, EC 4.2.3.5). Catalysed by chorismate synthase: RD110_09550.

Tryptophan biosynthesis, chorismate => tryptophan (module M00023, complete in this genome)
Step 1: Chorismate => Anthranilate. Chorismate + Ammonia <=> Anthranilate + Pyruvate + H2O (R00985, EC 4.1.3.27). Catalysed by anthranilate synthase component I: RD110_03880; anthranilate synthase component II: RD110_03870. Alternatively: Chorismate + L-Glutamine <=> Anthranilate + Pyruvate + L-Glutamate (R00986, EC 4.1.3.27). Catalysed by anthranilate synthase component I: RD110_03880; anthranilate synthase component II: RD110_03870.
Step 2: Anthranilate => N-(5-Phospho-D-ribosyl)anthranilate. N-(5-Phospho-D-ribosyl)anthranilate + Diphosphate <=> Anthranilate + 5-Phospho-alpha-D-ribose 1-diphosphate (R01073, EC 2.4.2.18). Catalysed by anthranilate phosphoribosyltransferase: RD110_03855.
Step 3: N-(5-Phospho-D-ribosyl)anthranilate <=> 1-(2-Carboxyphenylamino)-1-deoxy-D-ribulose 5-phosphate (R03509, EC 5.3.1.24). Catalysed by phosphoribosylanthranilate isomerase: RD110_07120.
Step 4: 1-(2-Carboxyphenylamino)-1-deoxy-D-ribulose 5-phosphate => Indoleglycerol phosphate. 1-(2-Carboxyphenylamino)-1-deoxy-D-ribulose 5-phosphate <=> Indoleglycerol phosphate + CO2 + H2O (R03508, EC 4.1.1.48). Catalysed by indole-3-glycerol phosphate synthase: trpC (RD110_03770).
Step 5: Indoleglycerol phosphate => L-Tryptophan. L-Serine + Indoleglycerol phosphate <=> L-Tryptophan + D-Glyceraldehyde 3-phosphate + H2O (R02722, EC 4.2.1.20). Catalysed by tryptophan synthase alpha chain: RD110_07110; tryptophan synthase beta chain: RD110_07115.

Ornithine biosynthesis, glutamate => ornithine (module M00028, complete in this genome)
Step 1: L-Glutamate => N-Acetyl-L-glutamate. Acetyl-CoA + L-Glutamate <=> CoA + N-Acetyl-L-glutamate (R00259, EC 2.3.1.1). Catalysed by glutamate N-acetyltransferase / amino-acid N-acetyltransferase: RD110_06810; amino-acid N-acetyltransferase: RD110_13730.
Step 2: N-Acetyl-L-glutamate => N-Acetyl-L-glutamate 5-phosphate. ATP + N-Acetyl-L-glutamate <=> ADP + N-Acetyl-L-glutamate 5-phosphate (R02649, EC 2.7.2.8). Catalysed by acetylglutamate kinase: RD110_04380.
Step 3: N-Acetyl-L-glutamate 5-phosphate => N-Acetyl-L-glutamate 5-semialdehyde. N-Acetyl-L-glutamate 5-semialdehyde + Orthophosphate + NADP+ <=> N-Acetyl-L-glutamate 5-phosphate + NADPH + H+ (R03443, EC 1.2.1.38). Catalysed by N-acetyl-gamma-glutamyl-phosphate reductase: RD110_26395.
Step 4: N-Acetyl-L-glutamate 5-semialdehyde => N-Acetylornithine. N-Acetylornithine + 2-Oxoglutarate <=> N-Acetyl-L-glutamate 5-semialdehyde + L-Glutamate (R02283, EC 2.6.1.11). Catalysed by acetylornithine/N-succinyldiaminopimelate aminotransferase: RD110_21435.
Step 5: N-Acetylornithine => L-Ornithine. N-Acetylornithine + H2O <=> Acetate + L-Ornithine (R00669, EC 3.5.1.16). Catalysed by acetylornithine deacetylase: RD110_25490. Alternatively: N-Acetylornithine + L-Glutamate <=> L-Ornithine + N-Acetyl-L-glutamate (R02282, EC 2.3.1.35). Catalysed by glutamate N-acetyltransferase / amino-acid N-acetyltransferase: RD110_06810.

Glycolysis, core module involving three-carbon compounds (module M00002, complete in this genome)
Step 1: Glycerone phosphate <=> D-Glyceraldehyde 3-phosphate. D-Glyceraldehyde 3-phosphate <=> Glycerone phosphate (R01015, EC 5.3.1.1). Catalysed by triosephosphate isomerase (TIM): RD110_17320.
Step 2: D-Glyceraldehyde 3-phosphate <=> 3-Phospho-D-glyceroyl phosphate. D-Glyceraldehyde 3-phosphate + Orthophosphate + NAD+ <=> 3-Phospho-D-glyceroyl phosphate + NADH + H+ (R01061, EC 1.2.1.12). Catalysed by glyceraldehyde 3-phosphate dehydrogenase (phosphorylating): RD110_26480.
Step 3: 3-Phospho-D-glyceroyl phosphate <=> 3-Phospho-D-glycerate. ATP + 3-Phospho-D-glycerate <=> ADP + 3-Phospho-D-glyceroyl phosphate (R01512, EC 2.7.2.3). Catalysed by phosphoglycerate kinase: RD110_26045.
Step 4: 3-Phospho-D-glycerate <=> 2-Phospho-D-glycerate. 2-Phospho-D-glycerate <=> 3-Phospho-D-glycerate (R01518, EC 5.4.2.11). Catalysed by 2,3-bisphosphoglycerate-dependent phosphoglycerate mutase: gpmA (RD110_08340); 2,3-bisphosphoglycerate-dependent phosphoglycerate mutase: RD110_05410, RD110_20905.
Step 5: 2-Phospho-D-glycerate <=> Phosphoenolpyruvate. 2-Phospho-D-glycerate <=> Phosphoenolpyruvate + H2O (R00658, EC 4.2.1.11). Catalysed by enolase 1/2/3: RD110_10610.
Step 6: Phosphoenolpyruvate => Pyruvate. ATP + Pyruvate <=> ADP + Phosphoenolpyruvate (R00200, EC 2.7.1.40). Catalysed by pyruvate kinase: RD110_26030.

Threonine biosynthesis, aspartate => homoserine => threonine (module M00018, complete in this genome)
Step 1: L-Aspartate => 4-Phospho-L-aspartate. Reaction R00480 (RD110_10255), as in step 1 of module M00016.
Step 2: 4-Phospho-L-aspartate => L-Aspartate 4-semialdehyde. Reaction R02291 (RD110_07135), as in step 2 of module M00016.
Step 3: L-Aspartate 4-semialdehyde => L-Homoserine. L-Homoserine + NAD+ <=> L-Aspartate 4-semialdehyde + NADH + H+ (R01773, EC 1.1.1.3). Catalysed by homoserine dehydrogenase: RD110_07260. Alternatively: L-Homoserine + NADP+ <=> L-Aspartate 4-semialdehyde + NADPH + H+ (R01775, EC 1.1.1.3). Catalysed by homoserine dehydrogenase: RD110_07260.
Step 4: L-Homoserine => O-Phospho-L-homoserine. ATP + L-Homoserine <=> ADP + O-Phospho-L-homoserine (R01771, EC 2.7.1.39). Catalysed by homoserine kinase type II: RD110_20045.
Step 5: O-Phospho-L-homoserine => L-Threonine. O-Phospho-L-homoserine + H2O <=> L-Threonine + Orthophosphate (R01466, EC 4.2.3.1). Catalysed by threonine synthase: RD110_07265.

Pentose phosphate pathway, non-oxidative phase, fructose-6P => ribose-5P (module M00007, complete in this genome)
Step 1: D-Fructose 6-phosphate + D-Glyceraldehyde 3-phosphate <=> D-Erythrose 4-phosphate + D-Xylulose 5-phosphate (R01067, EC 2.2.1.1). Catalysed by transketolase: RD110_26485.
Step 2: D-Erythrose 4-phosphate + D-Fructose 6-phosphate <=> Sedoheptulose 7-phosphate + D-Glyceraldehyde 3-phosphate. Sedoheptulose 7-phosphate + D-Glyceraldehyde 3-phosphate <=> D-Erythrose 4-phosphate + D-Fructose 6-phosphate (R08575, EC 2.2.1.2). Catalysed by transaldolase: RD110_06170.
Step 3: Sedoheptulose 7-phosphate + D-Glyceraldehyde 3-phosphate <=> D-Ribose 5-phosphate + D-Xylulose 5-phosphate (R01641, EC 2.2.1.1). Catalysed by transketolase: RD110_26485.
Step 4: D-Xylulose 5-phosphate <=> D-Ribulose 5-phosphate. D-Ribulose 5-phosphate <=> D-Xylulose 5-phosphate (R01529, EC 5.1.3.1). Catalysed by ribulose-phosphate 3-epimerase: RD110_04175.
Step 5: D-Ribulose 5-phosphate <=> D-Ribose 5-phosphate. D-Ribose 5-phosphate <=> D-Ribulose 5-phosphate (R01056, EC 5.3.1.6). Catalysed by ribose 5-phosphate isomerase A: RD110_16205.

Citrate cycle, first carbon oxidation, oxaloacetate => 2-oxoglutarate (module M00010, complete in this genome)
Step 1: Oxaloacetate + Acetyl-CoA => Citrate. Citrate + CoA <=> Acetyl-CoA + H2O + Oxaloacetate (R00351, EC 2.3.3.1). Catalysed by citrate synthase: RD110_07170, RD110_17490, RD110_20975, RD110_24550, RD110_25760.
Step 2: Citrate => Isocitrate. Citrate <=> cis-Aconitate + H2O (R01325, EC 4.2.1.3). Catalysed by aconitate hydratase: acnA (RD110_21415); aconitate hydratase 2 / 2-methylisocitrate dehydratase: RD110_07220. Then: Isocitrate <=> cis-Aconitate + H2O (R01900, EC 4.2.1.3). Catalysed by aconitate hydratase: acnA; aconitate hydratase 2 / 2-methylisocitrate dehydratase: RD110_07220. Alternatively: Citrate <=> Isocitrate (R01324, EC 4.2.1.3). Catalysed by aconitate hydratase: acnA; aconitate hydratase 2 / 2-methylisocitrate dehydratase: RD110_07220.
Step 3: Isocitrate => 2-Oxoglutarate. Isocitrate + NADP+ <=> Oxalosuccinate + NADPH + H+ (R01899, EC 1.1.1.42). Catalysed by isocitrate dehydrogenase: RD110_15985, RD110_20520. Then: Oxalosuccinate <=> 2-Oxoglutarate + CO2 (R00268, EC 1.1.1.42). Catalysed by isocitrate dehydrogenase: RD110_15985, RD110_20520. Alternatively: Isocitrate + NADP+ <=> 2-Oxoglutarate + CO2 + NADPH + H+ (R00267, EC 1.1.1.42). Catalysed by isocitrate dehydrogenase: RD110_15985, RD110_20520. Alternatively: Isocitrate + NAD+ <=> 2-Oxoglutarate + CO2 + NADH + H+ (R00709, EC 1.1.1.41). Catalysed by isocitrate dehydrogenase (NAD+): RD110_19960.

Serine biosynthesis, glycerate-3P => serine (module M00020, complete in this genome)
Step 1: 3-Phospho-D-glycerate <=> 3-Phosphonooxypyruvate. 3-Phospho-D-glycerate + NAD+ <=> 3-Phosphonooxypyruvate + NADH + H+ (R01513, EC 1.1.1.95). Catalysed by D-3-phosphoglycerate dehydrogenase / 2-oxoglutarate reductase: RD110_00365, RD110_09380, RD110_16055, RD110_21315, RD110_22630.
Step 2: 3-Phosphonooxypyruvate <=> O-Phospho-L-serine. O-Phospho-L-serine + 2-Oxoglutarate <=> 3-Phosphonooxypyruvate + L-Glutamate (R04173, EC 2.6.1.52). Catalysed by phosphoserine aminotransferase: RD110_07825.
Step 3: O-Phospho-L-serine => L-Serine. O-Phospho-L-serine + H2O <=> L-Serine + Orthophosphate (R00582, EC 3.1.3.3). Catalysed by phosphoserine phosphatase: RD110_11935.

Phenylalanine biosynthesis, chorismate => phenylpyruvate => phenylalanine (module M00024, complete in this genome)
Step 1: Chorismate <=> Prephenate (R01715, EC 5.4.99.5). Catalysed by chorismate mutase / prephenate dehydratase: RD110_07820.
Step 2: Prephenate => Phenylpyruvate. Prephenate <=> Phenylpyruvate + H2O + CO2 (R01373, EC 4.2.1.51, 4.2.1.91). Catalysed by cyclohexadienyl dehydratase: RD110_18020; chorismate mutase / prephenate dehydratase: RD110_07820.
Step 3: Phenylpyruvate => L-Phenylalanine. L-Phenylalanine + 2-Oxoglutarate <=> Phenylpyruvate + L-Glutamate (R00694, EC 2.6.1.1, 2.6.1.57, 2.6.1.9). Catalysed by aspartate aminotransferase: RD110_09710, RD110_23815; histidinol-phosphate aminotransferase: RD110_04030, RD110_10215, RD110_11265, RD110_20515; aromatic-amino-acid transaminase: RD110_18405.

Tyrosine biosynthesis, chorismate => HPP => tyrosine (module M00025, complete in this genome)
Step 1: Chorismate => Prephenate. Reaction R01715 (RD110_07820), as in step 1 of module M00024.
Step 2: Prephenate => 3-(4-Hydroxyphenyl)pyruvate. Prephenate + NAD+ <=> 3-(4-Hydroxyphenyl)pyruvate + CO2 + NADH + H+ (R01728, EC 1.3.1.12). Catalysed by prephenate dehydrogenase: RD110_07815.
Step 3: 3-(4-Hydroxyphenyl)pyruvate => L-Tyrosine. L-Tyrosine + 2-Oxoglutarate <=> 3-(4-Hydroxyphenyl)pyruvate + L-Glutamate (R00734, EC 2.6.1.1, 2.6.1.57, 2.6.1.9). Catalysed by aspartate aminotransferase: RD110_09710, RD110_23815; histidinol-phosphate aminotransferase: RD110_04030, RD110_10215, RD110_11265, RD110_20515; aromatic-amino-acid transaminase: RD110_18405.

Proline biosynthesis, glutamate => proline (module M00015, complete in this genome)
Step 1: L-Glutamate => L-Glutamyl 5-phosphate. ATP + L-Glutamate <=> ADP + L-Glutamyl 5-phosphate (R00239, EC 2.7.2.11). Catalysed by glutamate 5-kinase: RD110_19080.
Step 2: L-Glutamyl 5-phosphate => L-Glutamate 5-semialdehyde. L-Glutamate 5-semialdehyde + Orthophosphate + NADP+ <=> L-Glutamyl 5-phosphate + NADPH + H+ (R03313, EC 1.2.1.41). Catalysed by glutamate-5-semialdehyde dehydrogenase: RD110_02905.
Step 3: L-Glutamate 5-semialdehyde => (S)-1-Pyrroline-5-carboxylate. L-Glutamate 5-semialdehyde <=> (S)-1-Pyrroline-5-carboxylate + H2O (R03314). Non-enzymatic.
Step 4: (S)-1-Pyrroline-5-carboxylate => L-Proline. L-Proline + NADP+ <=> (S)-1-Pyrroline-5-carboxylate + NADPH + H+ (R01251, EC 1.5.1.2). Catalysed by pyrroline-5-carboxylate reductase: RD110_02260.

Arginine biosynthesis, ornithine => arginine (module M00844, complete in this genome)
Step 1: Carbamoyl phosphate + L-Ornithine => L-Citrulline. Carbamoyl phosphate + L-Ornithine <=> Orthophosphate + L-Citrulline (R01398, EC 2.1.3.3). Catalysed by ornithine carbamoyltransferase: RD110_21430.
Step 2: L-Citrulline + L-Aspartate => N-(L-Arginino)succinate. ATP + L-Citrulline + L-Aspartate <=> AMP + Diphosphate + N-(L-Arginino)succinate (R01954, EC 6.3.4.5). Catalysed by argininosuccinate synthase: RD110_09255.
Step 3: N-(L-Arginino)succinate => L-Arginine + Fumarate. N-(L-Arginino)succinate <=> Fumarate + L-Arginine (R01086, EC 4.3.2.1). Catalysed by argininosuccinate lyase: RD110_17795.

Cysteine biosynthesis, serine => cysteine (module M00021, complete in this genome)
Step 1: L-Serine => O-Acetyl-L-serine. L-Serine + Acetyl-CoA <=> O-Acetyl-L-serine + CoA (R00586, EC 2.3.1.30). Catalysed by serine O-acetyltransferase: RD110_09855, RD110_12875.
Step 2: O-Acetyl-L-serine + Hydrogen sulfide => L-Cysteine. O-Acetyl-L-serine + Hydrogen sulfide <=> L-Cysteine + Acetate (R00897, EC 2.5.1.47). Catalysed by cysteine synthase: RD110_24155.

Methionine biosynthesis, aspartate => homoserine => methionine (module M00017, partly present)
Step 1: L-Aspartate => 4-Phospho-L-aspartate. Reaction R00480 (RD110_10255), as in step 1 of module M00016.
Step 2: 4-Phospho-L-aspartate => L-Aspartate 4-semialdehyde. Reaction R02291 (RD110_07135), as in step 2 of module M00016.
Step 3: L-Aspartate 4-semialdehyde => L-Homoserine. Reaction R01773 (RD110_07260), as in step 3 of module M00018. Alternatively: Reaction R01775 (RD110_07260), as in step 3 of module M00018.
Step 4: L-Homoserine => O-Succinyl-L-homoserine. Succinyl-CoA + L-Homoserine <=> CoA + O-Succinyl-L-homoserine (R01777, EC 2.3.1.46). Catalysed by homoserine O-acetyltransferase/O-succinyltransferase: RD110_14970, RD110_26700.
Step 5: O-Succinyl-L-homoserine => L-Cystathionine. Reaction R03260. No gene is listed for this step.
Step 6: From the product of step 3: L-Homoserine => O-Phospho-L-homoserine. Reaction R01771 (RD110_20045), as in step 4 of module M00018.
Step 7: O-Phospho-L-homoserine => L-Cystathionine. Reaction R13363. No gene is listed for this step.
Step 8: L-Cystathionine => L-Homocysteine. L-Cystathionine + H2O <=> L-Homocysteine + Ammonia + Pyruvate (R01286, EC 4.4.1.13). Catalysed by cysteine-S-conjugate beta-lyase: RD110_18185, RD110_23840.
Step 9: L-Homocysteine => L-Methionine. 5-Methyltetrahydrofolate + L-Homocysteine <=> Tetrahydrofolate + L-Methionine (R00946, EC 2.1.1.13). Catalysed by 5-methyltetrahydrofolate--homocysteine methyltransferase: RD110_00770, RD110_00890.

Isoleucine biosynthesis, pyruvate => 2-oxobutanoate (module M00535, partly present)
Step 1: Pyruvate => (R)-2-Methylmalate. Reaction R07399. No gene is listed for this step.
Step 2: (R)-2-Methylmalate => 2-Methylmaleate. (R)-2-Methylmalate <=> 2-Methylmaleate + H2O (R03896, EC 4.2.1.35). Catalysed by 3-isopropylmalate/(R)-2-methylmalate dehydratase large subunit: RD110_07150, RD110_23360; 3-isopropylmalate/(R)-2-methylmalate dehydratase small subunit: RD110_07145, RD110_23355.
Step 3: 2-Methylmaleate => D-erythro-3-Methylmalate. 2-Methylmaleate + H2O <=> D-erythro-3-Methylmalate (R03898, EC 4.2.1.35). Catalysed by 3-isopropylmalate/(R)-2-methylmalate dehydratase large subunit: RD110_07150, RD110_23360; 3-isopropylmalate/(R)-2-methylmalate dehydratase small subunit: RD110_07145, RD110_23355.
Step 4: D-erythro-3-Methylmalate => 2-Oxobutanoate. 2-Oxobutanoate + CO2 + NADH + H+ <=> D-erythro-3-Methylmalate + NAD+ (R00994, EC 1.1.1.85). Catalysed by 3-isopropylmalate dehydrogenase: RD110_07140.

Formaldehyde assimilation, ribulose monophosphate pathway (module M00345, partly present)
Step 1: D-Ribulose 5-phosphate + Formaldehyde <=> D-arabino-Hex-3-ulose 6-phosphate. Reaction R05338. No gene is listed for this step.
Step 2: D-arabino-Hex-3-ulose 6-phosphate <=> D-Fructose 6-phosphate. Reaction R05339. No gene is listed for this step.
Step 3: D-Fructose 6-phosphate <=> D-Fructose 1,6-bisphosphate. ATP + D-Fructose 6-phosphate <=> ADP + D-Fructose 1,6-bisphosphate (R00756, EC 2.7.1.11). Catalysed by ATP-dependent phosphofructokinase / diphosphate-dependent phosphofructokinase: RD110_01525.
Step 4: D-Fructose 1,6-bisphosphate <=> D-Glyceraldehyde 3-phosphate. D-Fructose 1,6-bisphosphate <=> Glycerone phosphate + D-Glyceraldehyde 3-phosphate (R01068, EC 4.1.2.13). Catalysed by fructose-bisphosphate aldolase, class II: RD110_26010.

Further reactions
- N-Acetyl-L-citrulline => L-Citrulline. N-Acetyl-L-citrulline + H2O <=> Acetate + L-Citrulline (R09107, EC 3.5.1.16). Catalysed by acetylornithine deacetylase: RD110_25490.
- L-Threonine => 2-Oxobutanoate. L-Threonine <=> 2-Oxobutanoate + Ammonia (R00996, EC 4.3.1.19). Catalysed by threonine dehydratase: RD110_00750, RD110_06095, RD110_21055.
- L-Methionine => S-Adenosyl-L-methionine. Orthophosphate + Diphosphate + S-Adenosyl-L-methionine <=> ATP + L-Methionine + H2O (R00177, EC 2.5.1.6). Catalysed by S-adenosylmethionine synthetase: RD110_20765.
- S-Adenosyl-L-homocysteine => S-Ribosyl-L-homocysteine. S-Adenosyl-L-homocysteine + H2O <=> S-Ribosyl-L-homocysteine + Adenine (R00194, EC 3.2.2.9). Catalysed by adenosylhomocysteine nucleosidase: RD110_25210.
- L-Arginine => L-Ornithine + Urea. L-Arginine + H2O <=> L-Ornithine + Urea (R00551, EC 3.5.3.1). Catalysed by arginase: RD110_02885.
- Prephenate => L-Arogenate. Oxaloacetate + L-Arogenate <=> L-Aspartate + Prephenate (R01731, EC 2.6.1.57). Catalysed by aromatic-amino-acid transaminase: RD110_18405.
- L-Arogenate => L-Phenylalanine. L-Arogenate <=> L-Phenylalanine + H2O + CO2 (R00691, EC 4.2.1.51, 4.2.1.91). Catalysed by cyclohexadienyl dehydratase: RD110_18020; chorismate mutase / prephenate dehydratase: RD110_07820.
- D-Ribose 5-phosphate => 5-Phospho-alpha-D-ribose 1-diphosphate. ATP + D-Ribose 5-phosphate <=> AMP + 5-Phospho-alpha-D-ribose 1-diphosphate (R01049, EC 2.7.6.1). Catalysed by ribose-phosphate pyrophosphokinase: RD110_20850.
- 3-Methyl-2-oxobutanoic acid => alpha-Isopropylmalate. alpha-Isopropylmalate + CoA <=> Acetyl-CoA + 3-Methyl-2-oxobutanoic acid + H2O (R01213, EC 2.3.3.13). Catalysed by 2-isopropylmalate synthase: RD110_14185.
- alpha-Isopropylmalate => (2R,3S)-3-Isopropylmalate. (2R,3S)-3-Isopropylmalate <=> alpha-Isopropylmalate (R10170, EC 4.2.1.33). Catalysed by 3-isopropylmalate/(R)-2-methylmalate dehydratase large subunit: RD110_07150, RD110_23360; 3-isopropylmalate/(R)-2-methylmalate dehydratase small subunit: RD110_07145, RD110_23355.
- (2R,3S)-3-Isopropylmalate => 4-Methyl-2-oxopentanoate. (2R,3S)-3-Isopropylmalate + NAD+ <=> 4-Methyl-2-oxopentanoate + CO2 + NADH + H+ (R10052, EC 1.1.1.85). Catalysed by 3-isopropylmalate dehydrogenase: RD110_07140.
- L-Aspartate <=> Oxaloacetate. L-Aspartate + 2-Oxoglutarate <=> Oxaloacetate + L-Glutamate (R00355, EC 2.6.1.1). Catalysed by aspartate aminotransferase: RD110_09710, RD110_23815.
- L-Aspartate => L-Asparagine. ATP + L-Aspartate + L-Glutamine + H2O <=> AMP + Diphosphate + L-Asparagine + L-Glutamate (R00578, EC 6.3.5.4). Catalysed by asparagine synthase (glutamine-hydrolysing): RD110_21580, RD110_21600.
- L-Glutamate => L-Glutamine. ATP + L-Glutamate + Ammonia <=> ADP + Orthophosphate + L-Glutamine (R00253, EC 6.3.1.2). Catalysed by glutamine synthetase: RD110_19460.
- L-Glutamine => L-Glutamate. 2 L-Glutamate + NADP+ <=> L-Glutamine + 2-Oxoglutarate + NADPH + H+ (R00114, EC 1.4.1.13). Catalysed by glutamate synthase (NADPH) large chain: RD110_20630; glutamate synthase (NADPH) small chain: gltD (RD110_20625).
- L-Threonine <=> Glycine. L-Threonine <=> Glycine + Acetaldehyde (R00751, EC 4.1.2.48). Catalysed by threonine aldolase: RD110_03865.
- Glycine <=> L-Serine. 5,10-Methylenetetrahydrofolate + Glycine + H2O <=> Tetrahydrofolate + L-Serine (R00945, EC 2.1.2.1). Catalysed by glycine hydroxymethyltransferase: glyA (RD110_18945).
- L-Serine => Pyruvate. L-Serine <=> Pyruvate + Ammonia (R00220, EC 4.3.1.19). Catalysed by threonine dehydratase: RD110_00750, RD110_06095, RD110_21055.
- L-Ornithine => L-Proline. L-Ornithine <=> L-Proline + Ammonia (R00671, EC 4.3.1.12). Catalysed by ornithine cyclodeaminase: RD110_02890.
- 2-Oxoglutarate <=> L-Glutamate. L-Alanine + 2-Oxoglutarate <=> Pyruvate + L-Glutamate (R00258, EC 2.6.1.2). Catalysed by alanine-synthesizing transaminase: RD110_07255.
- (S)-1-Pyrroline-5-carboxylate => L-Proline. L-Proline + NAD+ <=> (S)-1-Pyrroline-5-carboxylate + NADH + H+ (R01248, EC 1.5.1.2). Catalysed by pyrroline-5-carboxylate reductase: RD110_02260.
- O-Phospho-L-serine => L-Cysteine. O-Phospho-L-serine + Hydrogen sulfide <=> L-Cysteine + Orthophosphate (R07274, EC 2.5.1.47). Catalysed by cysteine synthase: RD110_24155.
- L-Phenylalanine => L-Tyrosine. Tetrahydrobiopterin + L-Phenylalanine + Oxygen <=> Dihydrobiopterin + L-Tyrosine + H2O (R01795, EC 1.14.16.1). Catalysed by phenylalanine-4-hydroxylase: RD110_24930.
- O-Acetyl-L-serine => S-Sulfo-L-cysteine. O-Acetyl-L-serine + Thiosulfate <=> S-Sulfo-L-cysteine + Acetate (R03132, EC 2.5.1.144). Catalysed by S-sulfo-L-cysteine synthase (O-acetyl-L-serine-dependent): RD110_07500.
- L-Histidinol => L-Histidine. L-Histidinol + 2 NAD+ + H2O <=> L-Histidine + 2 NADH + 2 H+ (R01158, EC 1.1.1.23). Catalysed by histidinol dehydrogenase: RD110_20525.
- L-Leucine <=> 4-Methyl-2-oxopentanoate. L-Leucine + 2-Oxoglutarate <=> 4-Methyl-2-oxopentanoate + L-Glutamate (R01090, EC 2.6.1.42). Catalysed by branched-chain amino acid aminotransferase: RD110_01225.

Modules complete in this genome
- Valine/isoleucine biosynthesis, pyruvate => valine / 2-oxobutanoate => isoleucine (M00019)
- Serine biosynthesis, glycerate-3P => serine (M00020)
- Cysteine biosynthesis, serine => cysteine (M00021)
- Shikimate pathway, phosphoenolpyruvate + erythrose-4P => chorismate (M00022)
- Tryptophan biosynthesis, chorismate => tryptophan (M00023)
- Phenylalanine biosynthesis, chorismate => phenylpyruvate => phenylalanine (M00024)
- Tyrosine biosynthesis, chorismate => HPP => tyrosine (M00025)
- Histidine biosynthesis, PRPP => histidine (M00026)
- Ornithine biosynthesis, glutamate => ornithine (M00028)
- Citrate cycle, first carbon oxidation, oxaloacetate => 2-oxoglutarate (M00010)
- Glycolysis, core module involving three-carbon compounds (M00002)
- PRPP biosynthesis, ribose-5P => PRPP (M00005)
- Pentose phosphate pathway, non-oxidative phase, fructose-6P => ribose-5P (M00007)
- Proline biosynthesis, glutamate => proline (M00015)
- Lysine biosynthesis, succinyl-DAP pathway, aspartate => lysine (M00016)
- Threonine biosynthesis, aspartate => homoserine => threonine (M00018)
- Isoleucine biosynthesis, threonine => 2-oxobutanoate => isoleucine (M00570)
- Leucine biosynthesis, 2-oxoisovalerate => 2-oxoisocaproate (M00432)
- Arginine biosynthesis, ornithine => arginine (M00844)
